Cardiolipin Biosynthesis CL(14:1(11Z)/14:1(9Z)/14:1(11Z)/26:1(9Z)) (PW009518)

Organism: Saccharomyces cerevisiae S288C
Source: YMDB

Proteins:
Probable 1-acyl-sn-glycerol-3-phosphate acyltransferase (SLC1, YDL052C, P33333); Glycerol-3-phosphate O-acyltransferase 1 (GPT1, YBL011W, P32784); Glycerol-3-phosphate O-acyltransferase 2 (GPT2, YKR067W, P36148); Lysophospholipid acyltransferase (ALE1, YOR175C, Q08548); CDP-diacylglycerol--glycerol-3-phosphate 3-phosphatidyltransferase (PGS1, YCL004W, P25578); Phosphatidate cytidylyltransferase (CDS1, YBR029C, P38221); Cardiolipin synthase (CRD1, YDL142C, Q07560); Lipase 5 (TGL5, YOR081C, Q12043); Lipase 4 (TGL4, YKR089C, P36165); Phosphatidylglycerophosphatase GEP4, mitochondrial (GEP4, YHR100C, P38812); Taz1p (N1NWI7); Cld1p (N1P9W4); Mitochondrial distribution and morphology protein 35 (MDM35, YKL053C-A, O60200); Mitochondrial distribution and morphology protein 10 (MDM10, YAL010C, P18409); Maintenance of mitochondrial morphology protein 1 (MMM1, YLL006W, P41800); Mitochondrial distribution and morphology protein 34 (MDM34, YGL219C, P53083); Phosphatidate cytidylyltransferase, mitochondrial (TAM41, YGR046W, P53230); Protein UPS1, mitochondrial (UPS1, YLR193C, Q05776); Lysophosphatidic acid:oleoyl-CoA acyltransferase 1 (LOA1, YPR139C, Q06508); Mitochondrial distribution and morphology protein 12 (MDM12, YOL009C, Q92328)

Metabolites:
Coenzyme A; Glycerol 3-phosphate; Pyrophosphate; LPA(16:0/0:0); Cytidine triphosphate; Palmityl-CoA; Dihydroxyacetone phosphate; Cytidine monophosphate; NADPH; NADP; hexadec-2-enoyl-CoA; palmitoyl-CoA; hydron; water; phosphate; PA(16:0/16:1(9Z)); CL(14:1(11Z)/14:1(9Z)/14:1(11Z)/26:1(9Z)); 1-MLCL(0:0/16:0/16:0/16:0); 2-MLCL(16:0/16:0/16:0/0:0); CDP-DG(14:1(11Z)/14:1(9Z)); CDP-DG(14:1(11Z)/26:1(9Z)); PA(14:1(11Z)/14:1(9Z)); PGP(16:0/16:0); PG(16:0/16:0); Glycerone phosphate

Reactions of these enzymes among the pathway's metabolites:
1. PA(14:1(11Z)/14:1(9Z)) + Hydrogen Ion + Cytidine triphosphate => Pyrophosphate + CDP-DG(14:1(11Z)/14:1(9Z)); enzyme: Phosphatidate cytidylyltransferase (CDS1), Phosphatidate cytidylyltransferase, mitochondrial (TAM41)
2. CDP-DG(14:1(11Z)/14:1(9Z)) + Glycerol 3-phosphate => PGP(16:0/16:0) + Hydrogen Ion + Cytidine monophosphate; enzyme: CDP-diacylglycerol--glycerol-3-phosphate 3-phosphatidyltransferase (PGS1)
3. PGP(16:0/16:0) + water => phosphate + PG(16:0/16:0); enzyme: Phosphatidylglycerophosphatase GEP4, mitochondrial (GEP4)
4. PG(16:0/16:0) + CDP-DG(14:1(11Z)/26:1(9Z)) => Cytidine monophosphate + Hydrogen Ion + CL(14:1(11Z)/14:1(9Z)/14:1(11Z)/26:1(9Z)); enzyme: Cardiolipin synthase (CRD1)
5. CL(14:1(11Z)/14:1(9Z)/14:1(11Z)/26:1(9Z)) => 1-MLCL(0:0/16:0/16:0/16:0); enzyme: Cld1p (N1P9W4)
6. 2-MLCL(16:0/16:0/16:0/0:0) => CL(14:1(11Z)/14:1(9Z)/14:1(11Z)/26:1(9Z)); enzyme: Taz1p (N1NWI7)